One subsystem of AGORA2 Salmonella enterica subsp enterica serovar Muenchen str 08 1125, a genome-scale metabolic model of Salmonella enterica subsp enterica serovar Muenchen str 08 1125, version 2.01: 11 reactions and 2 genes.

1. 5-aminosalicylic acid acetylation
   5-Aminosalicylic Acid (Mesalamine) + Acetyl-CoA => N-Acetyl-5-Aminosalicylic Acid + CoA  (cytosol)
   Genes: 1328334.3.2818_48.peg

2. Chloramphenicol Microbiota nitroreduction, periplasmatic
   Chloramphenicol [periplasm] + H+ [cytosol] + NADPH [cytosol] <=> H2O [cytosol] + NADP+ [cytosol] + Nitrosochloramphenicol [periplasm]

3. Cytochrome Cbb3 oxidase (Ubiquinol), periplasmatic
   4 H+ [cytosol] + 0.5 O2 [cytosol] + Ubiquinol-8 [cytosol] => H2O [cytosol] + 4 H+ [periplasm] + Ubiquinone-8 [cytosol]

4. Clonazepam Microbiota nitroreduction, periplasmatic
   Clonazepam [periplasm] + 3 H+ [cytosol] + 3 NADPH [cytosol] <=> 7-Aminoclonazepam [periplasm] + 2 H2O [cytosol] + 3 NADP+ [cytosol]

5. Cytosine Deaminase (5-Fluorocytosine)
   5-Fluorocytosine + H2O + H+ => 5-Fluorouracil + Ammonium  (cytosol)
   Genes: 1328334.3.4890.peg

6. H+/K+ Gastric/Non-Gastric P-ATPase And ABC ATPase, periplasmatic, EC 3.6.3.10, 3.6.3.12
   ATP [cytosol] + H2O [cytosol] + potassium [periplasm] => ADP [cytosol] + H+ [periplasm] + potassium [cytosol] + phosphate [cytosol]

7. 5-aminosalicylic acid acetylation
   Acetyl-CoA + Isoniazid <=> N-Acetylisoniazid + CoA  (cytosol)
   Genes: 1328334.3.2818_48.peg

8. Nitrazepam Microbiota nitroreduction, periplasmatic
   3 H+ [periplasm] + 3 NADPH [cytosol] + Nitrazepam, Benzalin, Neozepam [periplasm] <=> 7-Amino Nitrozepam [periplasm] + 2 H2O [periplasm] + 3 NADP+ [cytosol]

9. Selenate reductase (2-demethylmenaquinone), periplasmatic
   2-Demethylmenaquinol 8 [cytosol] + selenate [periplasm] => 2-Demethylmenaquinone 8 [cytosol] + H2O [periplasm] + selenite [periplasm]

10. Selenate reductase (Menaquinol), periplasmatic
   Menaquinol 8 [cytosol] + selenate [periplasm] => H2O [periplasm] + Menaquinone 8 [cytosol] + selenite [periplasm]

11. NAD(P) transhydrogenase, periplasmatic, EC 1.6.1.1
   2 H+ [periplasm] + NADH [cytosol] + NADP+ [cytosol] => 2 H+ [cytosol] + NAD+ [cytosol] + NADPH [cytosol]

Subsystem: Drug metabolism